# Novobiocin biosynthesis - Methanothermobacter sp. KEPCO-1
KEGG pathway metk00401
Organism: Methanothermobacter sp. KEPCO-1 (Prokaryotes > Archaea > Methanobacteriota > Methanothermobacter)
Genes are placed on KEGG's reference pathway by orthology. The organism may not use every step.
Only part of this genome's gene assignments is listed here.
Class: Metabolism > Biosynthesis of other secondary metabolites

Reactions
  L-Tyrosine <=> 3-(4-Hydroxyphenyl)pyruvate. L-Tyrosine + 2-Oxoglutarate <=> 3-(4-Hydroxyphenyl)pyruvate + L-Glutamate (R00734, EC 2.6.1.1, 2.6.1.9). Catalysed by aspartate aminotransferase: FVF72_02235, FVF72_03200; histidinol-phosphate aminotransferase: FVF72_03680.
